Organism: Mus musculus
Category: Metabolic

Summary:
A triglyceride (TG, triacylglycerol, TAG, or triacylglyceride) is an ester derived from glycerol and three fatty acids. Triglycerides are the main constituents of body fat in humans and other animals, as well as vegetable fat. They are also present in the blood to enable the bidirectional transference of adipose fat and blood glucose from the liver, and are a major component of human skin oils (Wikipedia). De novo biosynthesis of triglycerides is also known as the phosphatidic acid pathway, and it is mainly associated with the liver and adipose tissue. All membrane-localized enzymes are coloured dark green in the image. First, dihydroxyacetone phosphate (or glycerone phosphate) from glycolysis is used by the cytosolic enzyme glycerol-3-phosphate dehydrogenase [NAD(+)] to synthesize sn-glycerol 3-phosphate. Second, the mitochondrial outer membrane enzyme glycerol-3-phosphate acyltransferase esterifies an acyl-group to the sn-1 position of sn-glycerol 3-phosphate to form 1-acyl-sn-glycerol 3-phosphate (lysophosphatidic acid or LPA). The next three steps are localized to the endoplasmic reticulum membrane. The enzyme 1-acyl-sn-glycerol-3-phosphate acyltransferase converts LPA into phosphatidic acid (1,2-diacyl-sn-glycerol 3-phosphate) by esterifying an acyl-group to the sn-2 position of the glycerol backbone. Next, magnesium-dependent phosphatidate phosphatase catalyzes the conversion of phosphatidic acid into diacylglycerol. Last, the enzyme diacylglycerol O-acyltransferase synthesizes triacylglycerol from diacylglycerol and a fatty acyl-CoA.

Steps:
1. NADH + Dihydroxyacetone phosphate + Hydrogen Ion => NAD + Glycerol 3-phosphate; enzyme: Glycerol-3-phosphate dehydrogenase [NAD(+)], cytoplasmic (Gpd1)
2. Linoleoyl-CoA + Glycerol 3-phosphate => Coenzyme A + LPA(18:2(9Z,12Z)/0:0); enzyme: Glycerol-3-phosphate acyltransferase 1, mitochondrial (Gpam)
3. Transport: LPA(18:2(9Z,12Z)/0:0) [Mitochondrial Outer Membrane] => LPA(18:2(9Z,12Z)/0:0) [Endoplasmic Reticulum Membrane]
4. LPA(18:2(9Z,12Z)/0:0) + Eicosadienoyl-CoA => Coenzyme A + PA(18:2(9Z,12Z)/20:2(11Z,14Z)); enzyme: 1-acyl-sn-glycerol-3-phosphate acyltransferase beta (Agpat2)
5. Water + PA(18:2(9Z,12Z)/20:2(11Z,14Z)) => Phosphate + DG(18:2(9Z,12Z)/20:2(11Z,14Z)/0:0); enzyme: Phosphatidate phosphatase LPIN1 (Lpin1)
6. Osbondoyl-CoA + DG(18:2(9Z,12Z)/20:2(11Z,14Z)/0:0) => Coenzyme A + TG(18:2(9Z,12Z)/20:2(11Z,14Z)/22:5(4Z,7Z,10Z,13Z,16Z)); enzyme: Diacylglycerol O-acyltransferase 1 (Dgat1)

Linked pathways:
Glycolysis via Dihydroxyacetone phosphate

Proteins:
Diacylglycerol O-acyltransferase 1 (Dgat1, Q9Z2A7); Glycerol-3-phosphate acyltransferase 1, mitochondrial (Gpam, Q61586); Phosphatidate phosphatase LPIN1 (Lpin1, Q91ZP3); 1-acyl-sn-glycerol-3-phosphate acyltransferase beta (Agpat2, Q8K3K7); Glycerol-3-phosphate dehydrogenase [NAD(+)], cytoplasmic (Gpd1, P13707)

Metabolites:
Coenzyme A; DG(18:2(9Z,12Z)/20:2(11Z,14Z)/0:0); Dihydroxyacetone phosphate; Eicosadienoyl-CoA; Glycerol 3-phosphate; Hydrogen Ion; LPA(18:2(9Z,12Z)/0:0); Linoleoyl-CoA; NAD; NADH; Osbondoyl-CoA; PA(18:2(9Z,12Z)/20:2(11Z,14Z)); Phosphate; TG(18:2(9Z,12Z)/20:2(11Z,14Z)/22:5(4Z,7Z,10Z,13Z,16Z)); Water

Pathway: De Novo Triacylglycerol Biosynthesis TG(18:2(9Z,12Z)/20:2(11Z,14Z)/22:5(4Z,7Z,10Z,13Z,16Z)) (SMP0066747, PW067757)